Porphyrin and chlorophyll metabolism in Clostridium acetobutylicum (strain ATCC 824 / DSM 792 / JCM 1419 / LMG 5710 / VKM B-1787)
Subsystem of Path2Models BMID000000141447, a genome-scale metabolic model of Clostridium acetobutylicum (strain ATCC 824 / DSM 792 / JCM 1419 / LMG 5710 / VKM B-1787). It holds 45 reactions and 48 genes.
The model assigns no subsystems; reactions are grouped by the KEGG pathway of their KEGG reaction, so a group may be only a fragment of its pathway. Arrows are two-way because the pipeline did not curate directions.

1. porphobilinogen:(4-[2-carboxyethyl]-3-[carboxymethyl]pyrrol-2-yl)methyltransferase (hydrolysing), EC 2.5.1.61, 4.2.1.24, 4.3.1.8
   H2O + 4 porphobilinogen(1-) ⇌ 4 NH4(+) + preuroporphyrinogen(8-)  (intracellular)
   Genes: CA_C0097

2. Hydroxymethylbilane hydro-lyase(cyclizing), EC 4.2.1.75
   H2O + uroporphyrinogen III(8-) ⇌ preuroporphyrinogen(8-)  (intracellular)
   Genes: CA_C0098

3. 5-aminolevulinate hydro-lyase (adding 5-aminolevulinate and cyclizing; porphobilinogen-forming), EC 4.2.1.24
   H(+) + 2 H2O + porphobilinogen(1-) ⇌ 2 5-aminolevulinate  (intracellular)
   Genes: CA_C0100 or MetaCyc_GJIH_109_MONOMER

4. (S)-4-Amino-5-oxopentanoate 4,5-aminomutase, EC 5.4.3.8
   5-aminolevulinate ⇌ (S)-4-amino-5-oxopentanoic acid zwitterion  (intracellular)
   Genes: CA_C0099 or MetaCyc_GJIH_108_MONOMER

5. L-glutamate-semialdehyde: NADP+ oxidoreductase(L-glutamyl-tRNA(Glu)-forming), EC 1.2.1.70
   H(+) + NADPH + L-glutamyl-tRNA(Glu) ⇌ (S)-4-amino-5-oxopentanoic acid zwitterion + NADP(+) + tRNA(Glu)  (intracellular)
   Genes: CA_C0095 or MetaCyc_GJIH_104_MONOMER

6. R05812, EC 1.3.1.54
   H(+) + cobalt-precorrin-6A + NADPH ⇌ NADP(+) + cobalt-dihydro-precorrin 6  (intracellular)
   Genes: CA_C1381

7. R07774, EC 2.1.1.-
   CO(2) + S-adenosyl-L-homocysteine + cobalt-precorrin-7 ⇌ S-adenosyl-L-methionine + cobalt-dihydro-precorrin 6  (intracellular)
   Genes: CA_C0584

8. coproporphyrinogen-III:S-adenosyl-L-methionine oxidoreductase(decarboxylating), EC 1.3.99.22
   2 CO(2) + 2 5'-deoxyadenosine + protoporphyrinogen(2-) + 2 L-methionine zwitterion ⇌ 2 S-adenosyl-L-methionine + coproporphyrinogen III(4-)  (intracellular)
   Genes: CA_C1279 or CA_C2271 or MetaCyc_GJIH_1328_MONOMER or MetaCyc_GJIH_2320_MONOMER

9. S-adenosyl-L-methionine:uroporphyrin-III C-methyltransferase, EC 2.1.1.107
   H(+) + 2 S-adenosyl-L-homocysteine + dihydrosirohydrochlorin ⇌ 2 S-adenosyl-L-methionine + uroporphyrinogen III(8-)  (intracellular)
   Genes: CA_C0098

10. S-adenosyl-L-methionine:cobalt-factor-II C20-methyltransferase, EC 2.1.1.151
   H(+) + S-adenosyl-L-homocysteine + cobalt-factor III ⇌ S-adenosyl-L-methionine + cobalt-sirohydrochlorin  (intracellular)
   Genes: CA_C1379

11. R05809, EC 2.1.1.131
   S-adenosyl-L-homocysteine + cobalt-precorrin 4 ⇌ S-adenosyl-L-methionine + cobalt-precorrin 3  (intracellular)
   Genes: CA_C1382

12. cobalt-precorrin-4 methyltransferase, EC 2.1.1.133
   H(+) + S-adenosyl-L-homocysteine + cobalt-precorrin 5 ⇌ S-adenosyl-L-methionine + cobalt-precorrin 4  (intracellular)
   Genes: CA_C1380

13. S-adenosyl-L-methionine:precorrin-7 C15-methyltransferase (C-12-decarboxylating), EC 2.1.1.196
   H(+) + S-adenosyl-L-homocysteine + cobalt-precorrin-8X ⇌ S-adenosyl-L-methionine + cobalt-precorrin-7  (intracellular)
   Genes: CA_C1378

14. S-adenosyl-L-methionine:precorrin-4 C20-methyltransferase, EC 2.1.1.130
   H(+) + precorrin-3A(7-) + S-adenosyl-L-homocysteine ⇌ S-adenosyl-L-methionine + dihydrosirohydrochlorin  (intracellular)
   Genes: CA_C1379

15. S-adenosyl-L-methionine:precorrin-3B C17-methyltransferase, EC 2.1.1.131
   2 H(+) + precorrin-4(8-) + S-adenosyl-L-homocysteine ⇌ precorrin-3B(7-) + S-adenosyl-L-methionine  (intracellular)
   Genes: CA_C1382

16. S-adenosyl-L-methionine:precorrin-4 C11 methyltransferase, EC 2.1.1.133
   H(+) + precorrin-5(8-) + S-adenosyl-L-homocysteine ⇌ precorrin-4(8-) + S-adenosyl-L-methionine  (intracellular)
   Genes: CA_C1380 or MetaCyc_GJIH_1429_MONOMER

17. S-adenosyl-L-methionine:cobalt-precorrin-5B (C1)-methyltransferase, EC 2.1.1.195
   2 H(+) + S-adenosyl-L-homocysteine + cobalt-precorrin-6A ⇌ S-adenosyl-L-methionine + Cobalt-precorrin 5B  (intracellular)
   Genes: CA_C1377

18. cobalt-precorrin 5A acylhydrolase, EC 3.7.1.12
   H(+) + acetaldehyde + Cobalt-precorrin 5B ⇌ 2 H(+) + H2O + cobalt-precorrin 5  (intracellular)
   Genes: CA_C1370

19. S-Adenosyl-L-methionine:uroporphyrin-III C-methyltransferase, EC 1.3.1.76, 2.1.1.107
   H(+) + NADH(2-) + sirohydrochlorin ⇌ NAD(+) + dihydrosirohydrochlorin  (intracellular)
   Genes: CA_C0096

20. sirohydrochlorin cobalt-lyase, EC 4.99.1.3
   H(+) + cobalt-sirohydrochlorin ⇌ Co(2+) + sirohydrochlorin  (intracellular)
   Genes: CA_C1373 or MetaCyc_GJIH_624_MONOMER or MetaCyc_GJIH_1422_MONOMER

21. hydrogenobyrinic-acid-a,c-diamide:cobalt cobalt-ligase (ADP-forming), EC 6.6.1.2
   H2O + ATP + Co(2+) + hydrogenobyrinate a,c-diamide ⇌ 3 H(+) + ADP + phosphate + cob(II)yrinic acid a,c diamide(4-)  (intracellular)

22. cobyrinate:L-glutamine amido-ligase (ADP-forming), EC 6.3.5.11
   2 H(+) + 2 ADP + 2 L-glutamate + 2 phosphate + cob(II)yrinic acid a,c diamide(4-) ⇌ cob(II)yrinate(6-) + 2 H2O + 2 ATP + 2 L-glutamine zwitterion  (intracellular)
   Genes: CA_C1375

23. R05814, EC 5.4.1.2
   cob(II)yrinate(6-) ⇌ cobalt-precorrin-8X  (intracellular)
   Genes: CA_C1376

24. R05224, EC 6.3.5.9
   2 H2O + 2 ATP + 2 L-glutamine zwitterion + hydrogenobyrinate ⇌ 2 H(+) + 2 ADP + 2 L-glutamate + 2 phosphate + hydrogenobyrinate a,c-diamide  (intracellular)
   Genes: CA_C1375 or MetaCyc_GJIH_1424_MONOMER

25. L-glutamate:tRNA(Glu) ligase (AMP-forming), EC 6.1.1.17, 6.1.1.24
   ATP + L-glutamate + tRNA(Glu) ⇌ diphosphate(3-) + AMP + L-glutamyl-tRNA(Glu)  (intracellular)
   Genes: CA_C0990 or MetaCyc_GJIH_1037_MONOMER

26. R05222, EC 2.7.7.62
   H(+) + GTP + adenosylcobinamide phosphate(1-) ⇌ diphosphate(3-) + adenosylcobinamide-GDP  (intracellular)
   Genes: CA_C1383 or MetaCyc_GJIH_1432_MONOMER

27. R05223, EC 2.7.8.26
   H(+) + GMP(3-) + adenosylcobalamin ⇌ adenosylcobinamide-GDP + alpha-ribazole  (intracellular)
   Genes: CA_C1384 or MetaCyc_GJIH_1433_MONOMER

28. R04594, EC 3.1.3.73
   alpha-ribazole + phosphate ⇌ alpha-ribazole 5'-phosphate(2-) + H2O  (intracellular)
   Genes: CA_C1385 or MetaCyc_GJIH_1434_MONOMER

29. Nicotinate-nucleotide:dimethylbenzimidazole phospho-D-ribosyltransferase, EC 2.4.2.21
   H(+) + alpha-ribazole 5'-phosphate(2-) + nicotinate ⇌ 5,6-dimethylbenzimidazole + nicotinate beta-D-ribonucleotide  (intracellular)
   Genes: CA_C1372 or MetaCyc_GJIH_1421_MONOMER

30. R05225, EC 6.3.5.10
   4 H(+) + 4 ADP + adenosylcobyrate + 4 L-glutamate + 4 phosphate ⇌ adenosylcob(III)yrinate a,c-diamide + 4 H2O + 4 ATP + 4 L-glutamine zwitterion  (intracellular)
   Genes: CA_C1374 or MetaCyc_GJIH_1004_MONOMER or MetaCyc_GJIH_1423_MONOMER

31. S-Adenosyl-L-methionine:uroporphyrin-III C-methyltransferase, EC 4.99.1.4
   H(+) + 2 H(+) + siroheme ⇌ Fe(2+) + sirohydrochlorin  (intracellular)
   Genes: CA_C0096 or MetaCyc_GJIH_107_MONOMER

32. Fe(II):oxygen oxidoreductase, EC 1.16.3.1
   4 H(+) + 4 Fe(2+) + dioxygen ⇌ 4 Fe(3+) + 2 H2O  (intracellular)
   Genes: CA_C0845

33. protoheme ferro-lyase (protoporphyrin-forming), EC 4.99.1.1
   2 H(+) + heme b ⇌ Fe(2+) + Protoporphyrin  (intracellular)

34. protoporphyrinogen-IX:oxygen oxidoreductase, EC 1.3.3.4
   3 hydrogen peroxide + Protoporphyrin ⇌ protoporphyrinogen(2-) + 3 dioxygen  (intracellular)

35. Coproporphyrinogen:oxygen oxidoreductase(decarboxylating), EC 1.3.3.3
   2 H(+) + dioxygen + coproporphyrinogen III(4-) ⇌ 2 CO(2) + 2 H2O + protoporphyrinogen(2-)  (intracellular)
   Genes: CA_C1279 or CA_C2271 or MetaCyc_GJIH_1328_MONOMER or MetaCyc_GJIH_2320_MONOMER

36. L-threonine-O-3-phosphate carboxy-lyase, EC 4.1.1.81
   H(+) + O-phosphonato-L-threonine(2-) ⇌ CO(2) + (R)-1-ammoniopropan-2-yl phosphate(1-)  (intracellular)
   Genes: CA_C1369

37. adenosylcobyric acid:(R)-1-aminopropan-2-yl phosphate ligase, EC 6.3.1.10
   H(+) + ADP + adenosylcobinamide phosphate(1-) + phosphate ⇌ (R)-1-ammoniopropan-2-yl phosphate(1-) + ATP + adenosylcobyrate  (intracellular)
   Genes: CA_C0582 or MetaCyc_GJIH_623_MONOMER

38. adenosylcobyric acid:(R)-1-aminopropan-2-ol ligase (ADP-forming), EC 6.3.1.10
   H(+) + adenosylcobinamide + ADP + phosphate ⇌ (2R)-2-hydroxypropylammonium + ATP + adenosylcobyrate  (intracellular)
   Genes: CA_C0582

39. adenosylcobinamide amidohydrolase, EC 3.5.1.90
   H2O + adenosylcobinamide ⇌ (2R)-2-hydroxypropylammonium + adenosylcobyrate  (intracellular)
   Genes: CA_C0582

40. Uroporphyrinogen-III carboxy-lyase, EC 4.1.1.37
   4 H(+) + uroporphyrinogen III(8-) ⇌ 4 CO(2) + coproporphyrinogen III(4-)  (intracellular)

41. precorrin-6Y:NADP+ oxidoreductase, EC 1.3.1.54
   H(+) + H(+) + precorrin-6A + NADPH ⇌ NADP(+) + precorrin-6B  (intracellular)
   Genes: CA_C1381

42. Precorrin 8X 11,12-methylmutase, EC 5.4.1.2
   H(+) + precorrin-8X(7-) ⇌ hydrogenobyrinate  (intracellular)
   Genes: CA_C1376 or MetaCyc_GJIH_1425_MONOMER

43. ATP:L-threonine O-phosphotransferase, EC 2.7.1.177
   H(+) + O-phosphonato-L-threonine(2-) + ADP ⇌ L-threonine zwitterion + ATP  (intracellular)
   Genes: CA_C1371

44. R05221, EC 2.7.1.156
   H(+) + ADP + adenosylcobinamide phosphate(1-) ⇌ ATP + adenosylcobinamide  (intracellular)
   Genes: CA_C1383

45. R06558, EC 2.7.1.156
   H(+) + GTP + adenosylcobinamide ⇌ H(+) + GDP(2-) + adenosylcobinamide phosphate(1-)  (intracellular)
   Genes: CA_C1383

Genes: CA_C1279, CA_C2271, MetaCyc_GJIH_1328_MONOMER, MetaCyc_GJIH_2320_MONOMER, CA_C0845, CA_C0098, CA_C0097, CA_C0100, MetaCyc_GJIH_109_MONOMER, CA_C0099, MetaCyc_GJIH_108_MONOMER, CA_C0095, MetaCyc_GJIH_104_MONOMER, CA_C0990, MetaCyc_GJIH_1037_MONOMER, CA_C0096, MetaCyc_GJIH_107_MONOMER, CA_C1373, MetaCyc_GJIH_624_MONOMER, MetaCyc_GJIH_1422_MONOMER, CA_C1379, CA_C1382, CA_C1380, CA_C1381, CA_C0584, CA_C1378, MetaCyc_GJIH_1429_MONOMER, CA_C1376, MetaCyc_GJIH_1425_MONOMER, CA_C1375, MetaCyc_GJIH_1424_MONOMER, CA_C1374, MetaCyc_GJIH_1004_MONOMER, MetaCyc_GJIH_1423_MONOMER, CA_C1383, MetaCyc_GJIH_1432_MONOMER, CA_C1369, CA_C1384, MetaCyc_GJIH_1433_MONOMER, CA_C1385, MetaCyc_GJIH_1434_MONOMER, CA_C1372, MetaCyc_GJIH_1421_MONOMER, CA_C0582, MetaCyc_GJIH_623_MONOMER, CA_C1370, CA_C1377, CA_C1371